Reactions with no subsystem in an organism or community that the file does not name (part 70 of 106)
Subsystem of modelKMX_Amylase (edkerk/pcSecYeastSpecies), a genome-scale metabolic model of an organism or community that the file does not name. It holds 17128 reactions and 738 genes.

14954. r_KLMA_20278_peptide_translation
   707 ATP + 1414 H2O + 707 GTP + 31 Val-tRNA(Val) + 22 Ile-tRNA(Ile) + 25 Leu-tRNA(Leu) + Trp-tRNA(Trp) + 12 Met-tRNA(Met) + Cys-tRNA(Cys) + 2 His-tRNA(His) + 13 Tyr-tRNA(Tyr) + 38 Ala-tRNA(Ala) + 11 Asn-tRNA(Asn) + 13 Gln-tRNA(Gln) + 22 Gly-tRNA(Gly) + 18 Lys-tRNA(Lys) + 18 Phe-tRNA(Phe) + 16 Pro-tRNA(Pro) + 25 Ser-tRNA(Ser) + 21 Thr-tRNA(Thr) + 19 Asp-tRNA(Asp) + 17 s_0428 + 28 s_0748 -> 1414 H+ + 707 ADP + 1414 phosphate + 707 GDP + 31 tRNA(Val), cytoplasmic + 22 tRNA(Ile), cytoplasmic + 25 tRNA(Leu), cytoplasmic + tRNA(Trp), cytoplasmic + 12 tRNA(Met), cytoplasmic + tRNA(Cys), cytoplasmic + 2 tRNA(His), cytoplasmic + 13 tRNA(Tyr), cytoplasmic + 38 tRNA(Ala), cytoplasmic + 11 tRNA(Asn), cytoplasmic + 13 tRNA(Gln), cytoplasmic + 22 tRNA(Gly), cytoplasmic + 18 tRNA(Lys), cytoplasmic + 18 tRNA(Phe), cytoplasmic + 16 tRNA(Pro), cytoplasmic + 25 tRNA(Ser), cytoplasmic + 21 tRNA(Thr), cytoplasmic + 19 tRNA(Asp), cytoplasmic + KLMA 20278 peptide + 17 s_1583 + 28 s_1591  (cytoplasm)

14955. r_KLMA_20284_peptide_translation
   1147 ATP + 2294 H2O + 1147 GTP + 40 Val-tRNA(Val) + 35 Ile-tRNA(Ile) + 64 Leu-tRNA(Leu) + 21 Trp-tRNA(Trp) + 17 Met-tRNA(Met) + 8 Cys-tRNA(Cys) + 11 His-tRNA(His) + 30 Tyr-tRNA(Tyr) + 40 Ala-tRNA(Ala) + 27 Asn-tRNA(Asn) + 15 Gln-tRNA(Gln) + 35 Gly-tRNA(Gly) + 27 Lys-tRNA(Lys) + 31 Phe-tRNA(Phe) + 16 Pro-tRNA(Pro) + 42 Ser-tRNA(Ser) + 36 Thr-tRNA(Thr) + 19 Asp-tRNA(Asp) + 28 s_0428 + 31 s_0748 -> 2294 H+ + 1147 ADP + 2294 phosphate + 1147 GDP + 40 tRNA(Val), cytoplasmic + 35 tRNA(Ile), cytoplasmic + 64 tRNA(Leu), cytoplasmic + 21 tRNA(Trp), cytoplasmic + 17 tRNA(Met), cytoplasmic + 8 tRNA(Cys), cytoplasmic + 11 tRNA(His), cytoplasmic + 30 tRNA(Tyr), cytoplasmic + 40 tRNA(Ala), cytoplasmic + 27 tRNA(Asn), cytoplasmic + 15 tRNA(Gln), cytoplasmic + 35 tRNA(Gly), cytoplasmic + 27 tRNA(Lys), cytoplasmic + 31 tRNA(Phe), cytoplasmic + 16 tRNA(Pro), cytoplasmic + 42 tRNA(Ser), cytoplasmic + 36 tRNA(Thr), cytoplasmic + 19 tRNA(Asp), cytoplasmic + KLMA 20284 peptide + 28 s_1583 + 31 s_1591  (cytoplasm)

14956. r_KLMA_20288_peptide_translation
   989 ATP + 1978 H2O + 989 GTP + 38 Val-tRNA(Val) + 41 Ile-tRNA(Ile) + 49 Leu-tRNA(Leu) + 4 Trp-tRNA(Trp) + 7 Met-tRNA(Met) + 2 Cys-tRNA(Cys) + 13 His-tRNA(His) + 14 Tyr-tRNA(Tyr) + 34 Ala-tRNA(Ala) + 22 Asn-tRNA(Asn) + 11 Gln-tRNA(Gln) + 34 Gly-tRNA(Gly) + 42 Lys-tRNA(Lys) + 16 Phe-tRNA(Phe) + 20 Pro-tRNA(Pro) + 35 Ser-tRNA(Ser) + 32 Thr-tRNA(Thr) + 36 Asp-tRNA(Asp) + 13 s_0428 + 31 s_0748 -> 1978 H+ + 989 ADP + 1978 phosphate + 989 GDP + 38 tRNA(Val), cytoplasmic + 41 tRNA(Ile), cytoplasmic + 49 tRNA(Leu), cytoplasmic + 4 tRNA(Trp), cytoplasmic + 7 tRNA(Met), cytoplasmic + 2 tRNA(Cys), cytoplasmic + 13 tRNA(His), cytoplasmic + 14 tRNA(Tyr), cytoplasmic + 34 tRNA(Ala), cytoplasmic + 22 tRNA(Asn), cytoplasmic + 11 tRNA(Gln), cytoplasmic + 34 tRNA(Gly), cytoplasmic + 42 tRNA(Lys), cytoplasmic + 16 tRNA(Phe), cytoplasmic + 20 tRNA(Pro), cytoplasmic + 35 tRNA(Ser), cytoplasmic + 32 tRNA(Thr), cytoplasmic + 36 tRNA(Asp), cytoplasmic + KLMA 20288 peptide + 13 s_1583 + 31 s_1591  (cytoplasm)

14957. r_KLMA_20290_peptide_translation
   689 ATP + 1378 H2O + 689 GTP + 21 Val-tRNA(Val) + 27 Ile-tRNA(Ile) + 33 Leu-tRNA(Leu) + 2 Trp-tRNA(Trp) + 8 Met-tRNA(Met) + 9 Cys-tRNA(Cys) + 10 His-tRNA(His) + 14 Tyr-tRNA(Tyr) + 33 Ala-tRNA(Ala) + 8 Asn-tRNA(Asn) + 7 Gln-tRNA(Gln) + 28 Gly-tRNA(Gly) + 20 Lys-tRNA(Lys) + 14 Phe-tRNA(Phe) + 19 Pro-tRNA(Pro) + 19 Ser-tRNA(Ser) + 9 Thr-tRNA(Thr) + 22 Asp-tRNA(Asp) + 19 s_0428 + 22 s_0748 -> 1378 H+ + 689 ADP + 1378 phosphate + 689 GDP + 21 tRNA(Val), cytoplasmic + 27 tRNA(Ile), cytoplasmic + 33 tRNA(Leu), cytoplasmic + 2 tRNA(Trp), cytoplasmic + 8 tRNA(Met), cytoplasmic + 9 tRNA(Cys), cytoplasmic + 10 tRNA(His), cytoplasmic + 14 tRNA(Tyr), cytoplasmic + 33 tRNA(Ala), cytoplasmic + 8 tRNA(Asn), cytoplasmic + 7 tRNA(Gln), cytoplasmic + 28 tRNA(Gly), cytoplasmic + 20 tRNA(Lys), cytoplasmic + 14 tRNA(Phe), cytoplasmic + 19 tRNA(Pro), cytoplasmic + 19 tRNA(Ser), cytoplasmic + 9 tRNA(Thr), cytoplasmic + 22 tRNA(Asp), cytoplasmic + KLMA 20290 peptide + 19 s_1583 + 22 s_1591  (cytoplasm)

14958. r_KLMA_20296_peptide_translation
   715 ATP + 1430 H2O + 715 GTP + 23 Val-tRNA(Val) + 31 Ile-tRNA(Ile) + 21 Leu-tRNA(Leu) + 3 Trp-tRNA(Trp) + 9 Met-tRNA(Met) + 3 Cys-tRNA(Cys) + 9 His-tRNA(His) + 14 Tyr-tRNA(Tyr) + 24 Ala-tRNA(Ala) + 14 Asn-tRNA(Asn) + 7 Gln-tRNA(Gln) + 24 Gly-tRNA(Gly) + 23 Lys-tRNA(Lys) + 12 Phe-tRNA(Phe) + 17 Pro-tRNA(Pro) + 36 Ser-tRNA(Ser) + 26 Thr-tRNA(Thr) + 23 Asp-tRNA(Asp) + 19 s_0428 + 19 s_0748 -> 1430 H+ + 715 ADP + 1430 phosphate + 715 GDP + 23 tRNA(Val), cytoplasmic + 31 tRNA(Ile), cytoplasmic + 21 tRNA(Leu), cytoplasmic + 3 tRNA(Trp), cytoplasmic + 9 tRNA(Met), cytoplasmic + 3 tRNA(Cys), cytoplasmic + 9 tRNA(His), cytoplasmic + 14 tRNA(Tyr), cytoplasmic + 24 tRNA(Ala), cytoplasmic + 14 tRNA(Asn), cytoplasmic + 7 tRNA(Gln), cytoplasmic + 24 tRNA(Gly), cytoplasmic + 23 tRNA(Lys), cytoplasmic + 12 tRNA(Phe), cytoplasmic + 17 tRNA(Pro), cytoplasmic + 36 tRNA(Ser), cytoplasmic + 26 tRNA(Thr), cytoplasmic + 23 tRNA(Asp), cytoplasmic + KLMA 20296 peptide + 19 s_1583 + 19 s_1591  (cytoplasm)

14959. r_KLMA_20304_peptide_translation
   717 ATP + 1434 H2O + 717 GTP + 34 Val-tRNA(Val) + 24 Ile-tRNA(Ile) + 36 Leu-tRNA(Leu) + 3 Trp-tRNA(Trp) + 5 Met-tRNA(Met) + 4 Cys-tRNA(Cys) + 7 His-tRNA(His) + 9 Tyr-tRNA(Tyr) + 25 Ala-tRNA(Ala) + 12 Asn-tRNA(Asn) + 21 Gln-tRNA(Gln) + 28 Gly-tRNA(Gly) + 25 Lys-tRNA(Lys) + 13 Phe-tRNA(Phe) + 11 Pro-tRNA(Pro) + 38 Ser-tRNA(Ser) + 25 Thr-tRNA(Thr) + 18 Asp-tRNA(Asp) + 6 s_0428 + 14 s_0748 -> 1434 H+ + 717 ADP + 1434 phosphate + 717 GDP + 34 tRNA(Val), cytoplasmic + 24 tRNA(Ile), cytoplasmic + 36 tRNA(Leu), cytoplasmic + 3 tRNA(Trp), cytoplasmic + 5 tRNA(Met), cytoplasmic + 4 tRNA(Cys), cytoplasmic + 7 tRNA(His), cytoplasmic + 9 tRNA(Tyr), cytoplasmic + 25 tRNA(Ala), cytoplasmic + 12 tRNA(Asn), cytoplasmic + 21 tRNA(Gln), cytoplasmic + 28 tRNA(Gly), cytoplasmic + 25 tRNA(Lys), cytoplasmic + 13 tRNA(Phe), cytoplasmic + 11 tRNA(Pro), cytoplasmic + 38 tRNA(Ser), cytoplasmic + 25 tRNA(Thr), cytoplasmic + 18 tRNA(Asp), cytoplasmic + KLMA 20304 peptide + 6 s_1583 + 14 s_1591  (cytoplasm)

14960. r_KLMA_20305_peptide_translation
   941 ATP + 1882 H2O + 941 GTP + 32 Val-tRNA(Val) + 29 Ile-tRNA(Ile) + 39 Leu-tRNA(Leu) + 2 Trp-tRNA(Trp) + 12 Met-tRNA(Met) + 4 Cys-tRNA(Cys) + 13 His-tRNA(His) + 21 Tyr-tRNA(Tyr) + 38 Ala-tRNA(Ala) + 19 Asn-tRNA(Asn) + 17 Gln-tRNA(Gln) + 36 Gly-tRNA(Gly) + 33 Lys-tRNA(Lys) + 18 Phe-tRNA(Phe) + 26 Pro-tRNA(Pro) + 28 Ser-tRNA(Ser) + 24 Thr-tRNA(Thr) + 22 Asp-tRNA(Asp) + 23 s_0428 + 34 s_0748 -> 1882 H+ + 941 ADP + 1882 phosphate + 941 GDP + 32 tRNA(Val), cytoplasmic + 29 tRNA(Ile), cytoplasmic + 39 tRNA(Leu), cytoplasmic + 2 tRNA(Trp), cytoplasmic + 12 tRNA(Met), cytoplasmic + 4 tRNA(Cys), cytoplasmic + 13 tRNA(His), cytoplasmic + 21 tRNA(Tyr), cytoplasmic + 38 tRNA(Ala), cytoplasmic + 19 tRNA(Asn), cytoplasmic + 17 tRNA(Gln), cytoplasmic + 36 tRNA(Gly), cytoplasmic + 33 tRNA(Lys), cytoplasmic + 18 tRNA(Phe), cytoplasmic + 26 tRNA(Pro), cytoplasmic + 28 tRNA(Ser), cytoplasmic + 24 tRNA(Thr), cytoplasmic + 22 tRNA(Asp), cytoplasmic + KLMA 20305 peptide + 23 s_1583 + 34 s_1591  (cytoplasm)

14961. r_KLMA_20308_peptide_translation
   707 ATP + 1414 H2O + 707 GTP + 23 Val-tRNA(Val) + 13 Ile-tRNA(Ile) + 49 Leu-tRNA(Leu) + 9 Trp-tRNA(Trp) + 12 Met-tRNA(Met) + 5 Cys-tRNA(Cys) + 16 His-tRNA(His) + 22 Tyr-tRNA(Tyr) + 14 Ala-tRNA(Ala) + 14 Asn-tRNA(Asn) + 14 Gln-tRNA(Gln) + 14 Gly-tRNA(Gly) + 18 Lys-tRNA(Lys) + 30 Phe-tRNA(Phe) + 20 Pro-tRNA(Pro) + 18 Ser-tRNA(Ser) + 20 Thr-tRNA(Thr) + 19 Asp-tRNA(Asp) + 10 s_0428 + 13 s_0748 -> 1414 H+ + 707 ADP + 1414 phosphate + 707 GDP + 23 tRNA(Val), cytoplasmic + 13 tRNA(Ile), cytoplasmic + 49 tRNA(Leu), cytoplasmic + 9 tRNA(Trp), cytoplasmic + 12 tRNA(Met), cytoplasmic + 5 tRNA(Cys), cytoplasmic + 16 tRNA(His), cytoplasmic + 22 tRNA(Tyr), cytoplasmic + 14 tRNA(Ala), cytoplasmic + 14 tRNA(Asn), cytoplasmic + 14 tRNA(Gln), cytoplasmic + 14 tRNA(Gly), cytoplasmic + 18 tRNA(Lys), cytoplasmic + 30 tRNA(Phe), cytoplasmic + 20 tRNA(Pro), cytoplasmic + 18 tRNA(Ser), cytoplasmic + 20 tRNA(Thr), cytoplasmic + 19 tRNA(Asp), cytoplasmic + KLMA 20308 peptide + 10 s_1583 + 13 s_1591  (cytoplasm)

14962. r_KLMA_20319_peptide_translation
   565 ATP + 1130 H2O + 565 GTP + 19 Val-tRNA(Val) + 20 Ile-tRNA(Ile) + 29 Leu-tRNA(Leu) + 6 Trp-tRNA(Trp) + 4 Met-tRNA(Met) + 3 Cys-tRNA(Cys) + 11 His-tRNA(His) + 11 Tyr-tRNA(Tyr) + 15 Ala-tRNA(Ala) + 8 Asn-tRNA(Asn) + 5 Gln-tRNA(Gln) + 19 Gly-tRNA(Gly) + 23 Lys-tRNA(Lys) + 26 Phe-tRNA(Phe) + 8 Pro-tRNA(Pro) + 30 Ser-tRNA(Ser) + 14 Thr-tRNA(Thr) + 14 Asp-tRNA(Asp) + 8 s_0428 + 9 s_0748 -> 1130 H+ + 565 ADP + 1130 phosphate + 565 GDP + 19 tRNA(Val), cytoplasmic + 20 tRNA(Ile), cytoplasmic + 29 tRNA(Leu), cytoplasmic + 6 tRNA(Trp), cytoplasmic + 4 tRNA(Met), cytoplasmic + 3 tRNA(Cys), cytoplasmic + 11 tRNA(His), cytoplasmic + 11 tRNA(Tyr), cytoplasmic + 15 tRNA(Ala), cytoplasmic + 8 tRNA(Asn), cytoplasmic + 5 tRNA(Gln), cytoplasmic + 19 tRNA(Gly), cytoplasmic + 23 tRNA(Lys), cytoplasmic + 26 tRNA(Phe), cytoplasmic + 8 tRNA(Pro), cytoplasmic + 30 tRNA(Ser), cytoplasmic + 14 tRNA(Thr), cytoplasmic + 14 tRNA(Asp), cytoplasmic + KLMA 20319 peptide + 8 s_1583 + 9 s_1591  (cytoplasm)

14963. r_KLMA_20323_peptide_translation
   889 ATP + 1778 H2O + 889 GTP + 28 Val-tRNA(Val) + 46 Ile-tRNA(Ile) + 47 Leu-tRNA(Leu) + 6 Trp-tRNA(Trp) + 15 Met-tRNA(Met) + 8 Cys-tRNA(Cys) + 12 His-tRNA(His) + 12 Tyr-tRNA(Tyr) + 21 Ala-tRNA(Ala) + 23 Asn-tRNA(Asn) + 19 Gln-tRNA(Gln) + 21 Gly-tRNA(Gly) + 30 Lys-tRNA(Lys) + 33 Phe-tRNA(Phe) + 16 Pro-tRNA(Pro) + 51 Ser-tRNA(Ser) + 26 Thr-tRNA(Thr) + 7 Asp-tRNA(Asp) + 11 s_0428 + 12 s_0748 -> 1778 H+ + 889 ADP + 1778 phosphate + 889 GDP + 28 tRNA(Val), cytoplasmic + 46 tRNA(Ile), cytoplasmic + 47 tRNA(Leu), cytoplasmic + 6 tRNA(Trp), cytoplasmic + 15 tRNA(Met), cytoplasmic + 8 tRNA(Cys), cytoplasmic + 12 tRNA(His), cytoplasmic + 12 tRNA(Tyr), cytoplasmic + 21 tRNA(Ala), cytoplasmic + 23 tRNA(Asn), cytoplasmic + 19 tRNA(Gln), cytoplasmic + 21 tRNA(Gly), cytoplasmic + 30 tRNA(Lys), cytoplasmic + 33 tRNA(Phe), cytoplasmic + 16 tRNA(Pro), cytoplasmic + 51 tRNA(Ser), cytoplasmic + 26 tRNA(Thr), cytoplasmic + 7 tRNA(Asp), cytoplasmic + KLMA 20323 peptide + 11 s_1583 + 12 s_1591  (cytoplasm)

14964. r_KLMA_20326_peptide_translation
   983 ATP + 1966 H2O + 983 GTP + 35 Val-tRNA(Val) + 44 Ile-tRNA(Ile) + 42 Leu-tRNA(Leu) + 8 Trp-tRNA(Trp) + 16 Met-tRNA(Met) + 9 Cys-tRNA(Cys) + 7 His-tRNA(His) + 18 Tyr-tRNA(Tyr) + 28 Ala-tRNA(Ala) + 14 Asn-tRNA(Asn) + 8 Gln-tRNA(Gln) + 47 Gly-tRNA(Gly) + 19 Lys-tRNA(Lys) + 48 Phe-tRNA(Phe) + 18 Pro-tRNA(Pro) + 47 Ser-tRNA(Ser) + 30 Thr-tRNA(Thr) + 16 Asp-tRNA(Asp) + 21 s_0428 + 16 s_0748 -> 1966 H+ + 983 ADP + 1966 phosphate + 983 GDP + 35 tRNA(Val), cytoplasmic + 44 tRNA(Ile), cytoplasmic + 42 tRNA(Leu), cytoplasmic + 8 tRNA(Trp), cytoplasmic + 16 tRNA(Met), cytoplasmic + 9 tRNA(Cys), cytoplasmic + 7 tRNA(His), cytoplasmic + 18 tRNA(Tyr), cytoplasmic + 28 tRNA(Ala), cytoplasmic + 14 tRNA(Asn), cytoplasmic + 8 tRNA(Gln), cytoplasmic + 47 tRNA(Gly), cytoplasmic + 19 tRNA(Lys), cytoplasmic + 48 tRNA(Phe), cytoplasmic + 18 tRNA(Pro), cytoplasmic + 47 tRNA(Ser), cytoplasmic + 30 tRNA(Thr), cytoplasmic + 16 tRNA(Asp), cytoplasmic + KLMA 20326 peptide + 21 s_1583 + 16 s_1591  (cytoplasm)

14965. r_KLMA_20331_peptide_translation
   747 ATP + 1494 H2O + 747 GTP + 21 Val-tRNA(Val) + 9 Ile-tRNA(Ile) + 37 Leu-tRNA(Leu) + 7 Trp-tRNA(Trp) + 7 Met-tRNA(Met) + 6 Cys-tRNA(Cys) + 12 His-tRNA(His) + 16 Tyr-tRNA(Tyr) + 22 Ala-tRNA(Ala) + 19 Asn-tRNA(Asn) + 16 Gln-tRNA(Gln) + 16 Gly-tRNA(Gly) + 30 Lys-tRNA(Lys) + 18 Phe-tRNA(Phe) + 27 Pro-tRNA(Pro) + 21 Ser-tRNA(Ser) + 19 Thr-tRNA(Thr) + 19 Asp-tRNA(Asp) + 17 s_0428 + 34 s_0748 -> 1494 H+ + 747 ADP + 1494 phosphate + 747 GDP + 21 tRNA(Val), cytoplasmic + 9 tRNA(Ile), cytoplasmic + 37 tRNA(Leu), cytoplasmic + 7 tRNA(Trp), cytoplasmic + 7 tRNA(Met), cytoplasmic + 6 tRNA(Cys), cytoplasmic + 12 tRNA(His), cytoplasmic + 16 tRNA(Tyr), cytoplasmic + 22 tRNA(Ala), cytoplasmic + 19 tRNA(Asn), cytoplasmic + 16 tRNA(Gln), cytoplasmic + 16 tRNA(Gly), cytoplasmic + 30 tRNA(Lys), cytoplasmic + 18 tRNA(Phe), cytoplasmic + 27 tRNA(Pro), cytoplasmic + 21 tRNA(Ser), cytoplasmic + 19 tRNA(Thr), cytoplasmic + 19 tRNA(Asp), cytoplasmic + KLMA 20331 peptide + 17 s_1583 + 34 s_1591  (cytoplasm)

14966. r_KLMA_20332_peptide_translation
   1385 ATP + 2770 H2O + 1385 GTP + 49 Val-tRNA(Val) + 37 Ile-tRNA(Ile) + 58 Leu-tRNA(Leu) + 6 Trp-tRNA(Trp) + 9 Met-tRNA(Met) + 14 Cys-tRNA(Cys) + 14 His-tRNA(His) + 33 Tyr-tRNA(Tyr) + 43 Ala-tRNA(Ala) + 38 Asn-tRNA(Asn) + 14 Gln-tRNA(Gln) + 52 Gly-tRNA(Gly) + 50 Lys-tRNA(Lys) + 33 Phe-tRNA(Phe) + 38 Pro-tRNA(Pro) + 39 Ser-tRNA(Ser) + 53 Thr-tRNA(Thr) + 51 Asp-tRNA(Asp) + 19 s_0428 + 42 s_0748 -> 2770 H+ + 1385 ADP + 2770 phosphate + 1385 GDP + 49 tRNA(Val), cytoplasmic + 37 tRNA(Ile), cytoplasmic + 58 tRNA(Leu), cytoplasmic + 6 tRNA(Trp), cytoplasmic + 9 tRNA(Met), cytoplasmic + 14 tRNA(Cys), cytoplasmic + 14 tRNA(His), cytoplasmic + 33 tRNA(Tyr), cytoplasmic + 43 tRNA(Ala), cytoplasmic + 38 tRNA(Asn), cytoplasmic + 14 tRNA(Gln), cytoplasmic + 52 tRNA(Gly), cytoplasmic + 50 tRNA(Lys), cytoplasmic + 33 tRNA(Phe), cytoplasmic + 38 tRNA(Pro), cytoplasmic + 39 tRNA(Ser), cytoplasmic + 53 tRNA(Thr), cytoplasmic + 51 tRNA(Asp), cytoplasmic + KLMA 20332 peptide + 19 s_1583 + 42 s_1591  (cytoplasm)

14967. r_KLMA_20333_peptide_translation
   1015 ATP + 2030 H2O + 1015 GTP + 37 Val-tRNA(Val) + 30 Ile-tRNA(Ile) + 50 Leu-tRNA(Leu) + 3 Trp-tRNA(Trp) + 10 Met-tRNA(Met) + 13 Cys-tRNA(Cys) + 7 His-tRNA(His) + 21 Tyr-tRNA(Tyr) + 32 Ala-tRNA(Ala) + 26 Asn-tRNA(Asn) + 16 Gln-tRNA(Gln) + 36 Gly-tRNA(Gly) + 38 Lys-tRNA(Lys) + 25 Phe-tRNA(Phe) + 24 Pro-tRNA(Pro) + 38 Ser-tRNA(Ser) + 26 Thr-tRNA(Thr) + 26 Asp-tRNA(Asp) + 13 s_0428 + 36 s_0748 -> 2030 H+ + 1015 ADP + 2030 phosphate + 1015 GDP + 37 tRNA(Val), cytoplasmic + 30 tRNA(Ile), cytoplasmic + 50 tRNA(Leu), cytoplasmic + 3 tRNA(Trp), cytoplasmic + 10 tRNA(Met), cytoplasmic + 13 tRNA(Cys), cytoplasmic + 7 tRNA(His), cytoplasmic + 21 tRNA(Tyr), cytoplasmic + 32 tRNA(Ala), cytoplasmic + 26 tRNA(Asn), cytoplasmic + 16 tRNA(Gln), cytoplasmic + 36 tRNA(Gly), cytoplasmic + 38 tRNA(Lys), cytoplasmic + 25 tRNA(Phe), cytoplasmic + 24 tRNA(Pro), cytoplasmic + 38 tRNA(Ser), cytoplasmic + 26 tRNA(Thr), cytoplasmic + 26 tRNA(Asp), cytoplasmic + KLMA 20333 peptide + 13 s_1583 + 36 s_1591  (cytoplasm)

14968. r_KLMA_20351_peptide_translation
   1073 ATP + 2146 H2O + 1073 GTP + 27 Val-tRNA(Val) + 30 Ile-tRNA(Ile) + 61 Leu-tRNA(Leu) + 4 Trp-tRNA(Trp) + 11 Met-tRNA(Met) + 5 Cys-tRNA(Cys) + 20 His-tRNA(His) + 31 Tyr-tRNA(Tyr) + 29 Ala-tRNA(Ala) + 25 Asn-tRNA(Asn) + 15 Gln-tRNA(Gln) + 25 Gly-tRNA(Gly) + 46 Lys-tRNA(Lys) + 22 Phe-tRNA(Phe) + 34 Pro-tRNA(Pro) + 34 Ser-tRNA(Ser) + 24 Thr-tRNA(Thr) + 32 Asp-tRNA(Asp) + 27 s_0428 + 34 s_0748 -> 2146 H+ + 1073 ADP + 2146 phosphate + 1073 GDP + 27 tRNA(Val), cytoplasmic + 30 tRNA(Ile), cytoplasmic + 61 tRNA(Leu), cytoplasmic + 4 tRNA(Trp), cytoplasmic + 11 tRNA(Met), cytoplasmic + 5 tRNA(Cys), cytoplasmic + 20 tRNA(His), cytoplasmic + 31 tRNA(Tyr), cytoplasmic + 29 tRNA(Ala), cytoplasmic + 25 tRNA(Asn), cytoplasmic + 15 tRNA(Gln), cytoplasmic + 25 tRNA(Gly), cytoplasmic + 46 tRNA(Lys), cytoplasmic + 22 tRNA(Phe), cytoplasmic + 34 tRNA(Pro), cytoplasmic + 34 tRNA(Ser), cytoplasmic + 24 tRNA(Thr), cytoplasmic + 32 tRNA(Asp), cytoplasmic + KLMA 20351 peptide + 27 s_1583 + 34 s_1591  (cytoplasm)

14969. r_KLMA_20354_peptide_translation
   783 ATP + 1566 H2O + 783 GTP + 30 Val-tRNA(Val) + 25 Ile-tRNA(Ile) + 39 Leu-tRNA(Leu) + 2 Trp-tRNA(Trp) + 4 Met-tRNA(Met) + 14 His-tRNA(His) + 11 Tyr-tRNA(Tyr) + 44 Ala-tRNA(Ala) + 20 Asn-tRNA(Asn) + 13 Gln-tRNA(Gln) + 29 Gly-tRNA(Gly) + 21 Lys-tRNA(Lys) + 13 Phe-tRNA(Phe) + 17 Pro-tRNA(Pro) + 31 Ser-tRNA(Ser) + 25 Thr-tRNA(Thr) + 20 Asp-tRNA(Asp) + 12 s_0428 + 21 s_0748 -> 1566 H+ + 783 ADP + 1566 phosphate + 783 GDP + 30 tRNA(Val), cytoplasmic + 25 tRNA(Ile), cytoplasmic + 39 tRNA(Leu), cytoplasmic + 2 tRNA(Trp), cytoplasmic + 4 tRNA(Met), cytoplasmic + 14 tRNA(His), cytoplasmic + 11 tRNA(Tyr), cytoplasmic + 44 tRNA(Ala), cytoplasmic + 20 tRNA(Asn), cytoplasmic + 13 tRNA(Gln), cytoplasmic + 29 tRNA(Gly), cytoplasmic + 21 tRNA(Lys), cytoplasmic + 13 tRNA(Phe), cytoplasmic + 17 tRNA(Pro), cytoplasmic + 31 tRNA(Ser), cytoplasmic + 25 tRNA(Thr), cytoplasmic + 20 tRNA(Asp), cytoplasmic + KLMA 20354 peptide + 12 s_1583 + 21 s_1591  (cytoplasm)

14970. r_KLMA_20366_peptide_translation
   1029 ATP + 2058 H2O + 1029 GTP + 45 Val-tRNA(Val) + 56 Ile-tRNA(Ile) + 54 Leu-tRNA(Leu) + 12 Trp-tRNA(Trp) + 8 Met-tRNA(Met) + 5 Cys-tRNA(Cys) + 12 His-tRNA(His) + 32 Tyr-tRNA(Tyr) + 27 Ala-tRNA(Ala) + 29 Asn-tRNA(Asn) + 10 Gln-tRNA(Gln) + 35 Gly-tRNA(Gly) + 20 Lys-tRNA(Lys) + 33 Phe-tRNA(Phe) + 21 Pro-tRNA(Pro) + 47 Ser-tRNA(Ser) + 24 Thr-tRNA(Thr) + 14 Asp-tRNA(Asp) + 7 s_0428 + 23 s_0748 -> 2058 H+ + 1029 ADP + 2058 phosphate + 1029 GDP + 45 tRNA(Val), cytoplasmic + 56 tRNA(Ile), cytoplasmic + 54 tRNA(Leu), cytoplasmic + 12 tRNA(Trp), cytoplasmic + 8 tRNA(Met), cytoplasmic + 5 tRNA(Cys), cytoplasmic + 12 tRNA(His), cytoplasmic + 32 tRNA(Tyr), cytoplasmic + 27 tRNA(Ala), cytoplasmic + 29 tRNA(Asn), cytoplasmic + 10 tRNA(Gln), cytoplasmic + 35 tRNA(Gly), cytoplasmic + 20 tRNA(Lys), cytoplasmic + 33 tRNA(Phe), cytoplasmic + 21 tRNA(Pro), cytoplasmic + 47 tRNA(Ser), cytoplasmic + 24 tRNA(Thr), cytoplasmic + 14 tRNA(Asp), cytoplasmic + KLMA 20366 peptide + 7 s_1583 + 23 s_1591  (cytoplasm)

14971. r_KLMA_20368_peptide_translation
   621 ATP + 1242 H2O + 621 GTP + 28 Val-tRNA(Val) + 22 Ile-tRNA(Ile) + 36 Leu-tRNA(Leu) + 7 Trp-tRNA(Trp) + 12 Met-tRNA(Met) + 4 Cys-tRNA(Cys) + 6 His-tRNA(His) + 21 Tyr-tRNA(Tyr) + 22 Ala-tRNA(Ala) + 8 Asn-tRNA(Asn) + 11 Gln-tRNA(Gln) + 21 Gly-tRNA(Gly) + 13 Lys-tRNA(Lys) + 18 Phe-tRNA(Phe) + 18 Pro-tRNA(Pro) + 17 Ser-tRNA(Ser) + 16 Thr-tRNA(Thr) + 6 Asp-tRNA(Asp) + 10 s_0428 + 14 s_0748 -> 1242 H+ + 621 ADP + 1242 phosphate + 621 GDP + 28 tRNA(Val), cytoplasmic + 22 tRNA(Ile), cytoplasmic + 36 tRNA(Leu), cytoplasmic + 7 tRNA(Trp), cytoplasmic + 12 tRNA(Met), cytoplasmic + 4 tRNA(Cys), cytoplasmic + 6 tRNA(His), cytoplasmic + 21 tRNA(Tyr), cytoplasmic + 22 tRNA(Ala), cytoplasmic + 8 tRNA(Asn), cytoplasmic + 11 tRNA(Gln), cytoplasmic + 21 tRNA(Gly), cytoplasmic + 13 tRNA(Lys), cytoplasmic + 18 tRNA(Phe), cytoplasmic + 18 tRNA(Pro), cytoplasmic + 17 tRNA(Ser), cytoplasmic + 16 tRNA(Thr), cytoplasmic + 6 tRNA(Asp), cytoplasmic + KLMA 20368 peptide + 10 s_1583 + 14 s_1591  (cytoplasm)

14972. r_KLMA_20370_peptide_translation
   977 ATP + 1954 H2O + 977 GTP + 26 Val-tRNA(Val) + 31 Ile-tRNA(Ile) + 52 Leu-tRNA(Leu) + 6 Trp-tRNA(Trp) + 5 Met-tRNA(Met) + 2 Cys-tRNA(Cys) + 7 His-tRNA(His) + 16 Tyr-tRNA(Tyr) + 30 Ala-tRNA(Ala) + 28 Asn-tRNA(Asn) + 23 Gln-tRNA(Gln) + 30 Gly-tRNA(Gly) + 37 Lys-tRNA(Lys) + 29 Phe-tRNA(Phe) + 25 Pro-tRNA(Pro) + 38 Ser-tRNA(Ser) + 26 Thr-tRNA(Thr) + 25 Asp-tRNA(Asp) + 15 s_0428 + 37 s_0748 -> 1954 H+ + 977 ADP + 1954 phosphate + 977 GDP + 26 tRNA(Val), cytoplasmic + 31 tRNA(Ile), cytoplasmic + 52 tRNA(Leu), cytoplasmic + 6 tRNA(Trp), cytoplasmic + 5 tRNA(Met), cytoplasmic + 2 tRNA(Cys), cytoplasmic + 7 tRNA(His), cytoplasmic + 16 tRNA(Tyr), cytoplasmic + 30 tRNA(Ala), cytoplasmic + 28 tRNA(Asn), cytoplasmic + 23 tRNA(Gln), cytoplasmic + 30 tRNA(Gly), cytoplasmic + 37 tRNA(Lys), cytoplasmic + 29 tRNA(Phe), cytoplasmic + 25 tRNA(Pro), cytoplasmic + 38 tRNA(Ser), cytoplasmic + 26 tRNA(Thr), cytoplasmic + 25 tRNA(Asp), cytoplasmic + KLMA 20370 peptide + 15 s_1583 + 37 s_1591  (cytoplasm)

14973. r_KLMA_20377_peptide_translation
   543 ATP + 1086 H2O + 543 GTP + 18 Val-tRNA(Val) + 17 Ile-tRNA(Ile) + 22 Leu-tRNA(Leu) + 3 Trp-tRNA(Trp) + 5 Met-tRNA(Met) + 5 Cys-tRNA(Cys) + 8 His-tRNA(His) + 7 Tyr-tRNA(Tyr) + 19 Ala-tRNA(Ala) + 10 Asn-tRNA(Asn) + 10 Gln-tRNA(Gln) + 18 Gly-tRNA(Gly) + 19 Lys-tRNA(Lys) + 17 Phe-tRNA(Phe) + 13 Pro-tRNA(Pro) + 13 Ser-tRNA(Ser) + 20 Thr-tRNA(Thr) + 22 Asp-tRNA(Asp) + 10 s_0428 + 15 s_0748 -> 1086 H+ + 543 ADP + 1086 phosphate + 543 GDP + 18 tRNA(Val), cytoplasmic + 17 tRNA(Ile), cytoplasmic + 22 tRNA(Leu), cytoplasmic + 3 tRNA(Trp), cytoplasmic + 5 tRNA(Met), cytoplasmic + 5 tRNA(Cys), cytoplasmic + 8 tRNA(His), cytoplasmic + 7 tRNA(Tyr), cytoplasmic + 19 tRNA(Ala), cytoplasmic + 10 tRNA(Asn), cytoplasmic + 10 tRNA(Gln), cytoplasmic + 18 tRNA(Gly), cytoplasmic + 19 tRNA(Lys), cytoplasmic + 17 tRNA(Phe), cytoplasmic + 13 tRNA(Pro), cytoplasmic + 13 tRNA(Ser), cytoplasmic + 20 tRNA(Thr), cytoplasmic + 22 tRNA(Asp), cytoplasmic + KLMA 20377 peptide + 10 s_1583 + 15 s_1591  (cytoplasm)

14974. r_KLMA_20402_peptide_translation
   1063 ATP + 2126 H2O + 1063 GTP + 42 Val-tRNA(Val) + 42 Ile-tRNA(Ile) + 60 Leu-tRNA(Leu) + 9 Trp-tRNA(Trp) + 15 Met-tRNA(Met) + 12 Cys-tRNA(Cys) + 5 His-tRNA(His) + 22 Tyr-tRNA(Tyr) + 28 Ala-tRNA(Ala) + 21 Asn-tRNA(Asn) + 20 Gln-tRNA(Gln) + 45 Gly-tRNA(Gly) + 14 Lys-tRNA(Lys) + 30 Phe-tRNA(Phe) + 22 Pro-tRNA(Pro) + 57 Ser-tRNA(Ser) + 24 Thr-tRNA(Thr) + 19 Asp-tRNA(Asp) + 25 s_0428 + 19 s_0748 -> 2126 H+ + 1063 ADP + 2126 phosphate + 1063 GDP + 42 tRNA(Val), cytoplasmic + 42 tRNA(Ile), cytoplasmic + 60 tRNA(Leu), cytoplasmic + 9 tRNA(Trp), cytoplasmic + 15 tRNA(Met), cytoplasmic + 12 tRNA(Cys), cytoplasmic + 5 tRNA(His), cytoplasmic + 22 tRNA(Tyr), cytoplasmic + 28 tRNA(Ala), cytoplasmic + 21 tRNA(Asn), cytoplasmic + 20 tRNA(Gln), cytoplasmic + 45 tRNA(Gly), cytoplasmic + 14 tRNA(Lys), cytoplasmic + 30 tRNA(Phe), cytoplasmic + 22 tRNA(Pro), cytoplasmic + 57 tRNA(Ser), cytoplasmic + 24 tRNA(Thr), cytoplasmic + 19 tRNA(Asp), cytoplasmic + KLMA 20402 peptide + 25 s_1583 + 19 s_1591  (cytoplasm)

14975. r_KLMA_20405_peptide_translation
   897 ATP + 1794 H2O + 897 GTP + 35 Val-tRNA(Val) + 44 Ile-tRNA(Ile) + 64 Leu-tRNA(Leu) + 6 Trp-tRNA(Trp) + 12 Met-tRNA(Met) + 7 Cys-tRNA(Cys) + 8 His-tRNA(His) + 19 Tyr-tRNA(Tyr) + 25 Ala-tRNA(Ala) + 15 Asn-tRNA(Asn) + 11 Gln-tRNA(Gln) + 27 Gly-tRNA(Gly) + 22 Lys-tRNA(Lys) + 38 Phe-tRNA(Phe) + 22 Pro-tRNA(Pro) + 30 Ser-tRNA(Ser) + 19 Thr-tRNA(Thr) + 18 Asp-tRNA(Asp) + 12 s_0428 + 14 s_0748 -> 1794 H+ + 897 ADP + 1794 phosphate + 897 GDP + 35 tRNA(Val), cytoplasmic + 44 tRNA(Ile), cytoplasmic + 64 tRNA(Leu), cytoplasmic + 6 tRNA(Trp), cytoplasmic + 12 tRNA(Met), cytoplasmic + 7 tRNA(Cys), cytoplasmic + 8 tRNA(His), cytoplasmic + 19 tRNA(Tyr), cytoplasmic + 25 tRNA(Ala), cytoplasmic + 15 tRNA(Asn), cytoplasmic + 11 tRNA(Gln), cytoplasmic + 27 tRNA(Gly), cytoplasmic + 22 tRNA(Lys), cytoplasmic + 38 tRNA(Phe), cytoplasmic + 22 tRNA(Pro), cytoplasmic + 30 tRNA(Ser), cytoplasmic + 19 tRNA(Thr), cytoplasmic + 18 tRNA(Asp), cytoplasmic + KLMA 20405 peptide + 12 s_1583 + 14 s_1591  (cytoplasm)

14976. r_KLMA_20407_peptide_translation
   325 ATP + 650 H2O + 325 GTP + 15 Val-tRNA(Val) + 5 Ile-tRNA(Ile) + 15 Leu-tRNA(Leu) + Trp-tRNA(Trp) + 2 Met-tRNA(Met) + 4 Cys-tRNA(Cys) + His-tRNA(His) + 7 Tyr-tRNA(Tyr) + 5 Ala-tRNA(Ala) + 9 Asn-tRNA(Asn) + 6 Gln-tRNA(Gln) + 13 Gly-tRNA(Gly) + 21 Lys-tRNA(Lys) + 13 Phe-tRNA(Phe) + 9 Pro-tRNA(Pro) + 12 Ser-tRNA(Ser) + 3 Thr-tRNA(Thr) + 6 Asp-tRNA(Asp) + s_0428 + 14 s_0748 -> 650 H+ + 325 ADP + 650 phosphate + 325 GDP + 15 tRNA(Val), cytoplasmic + 5 tRNA(Ile), cytoplasmic + 15 tRNA(Leu), cytoplasmic + tRNA(Trp), cytoplasmic + 2 tRNA(Met), cytoplasmic + 4 tRNA(Cys), cytoplasmic + tRNA(His), cytoplasmic + 7 tRNA(Tyr), cytoplasmic + 5 tRNA(Ala), cytoplasmic + 9 tRNA(Asn), cytoplasmic + 6 tRNA(Gln), cytoplasmic + 13 tRNA(Gly), cytoplasmic + 21 tRNA(Lys), cytoplasmic + 13 tRNA(Phe), cytoplasmic + 9 tRNA(Pro), cytoplasmic + 12 tRNA(Ser), cytoplasmic + 3 tRNA(Thr), cytoplasmic + 6 tRNA(Asp), cytoplasmic + KLMA 20407 peptide + s_1583 + 14 s_1591  (cytoplasm)

14977. r_KLMA_20408_peptide_translation
   2189 ATP + 4378 H2O + 2189 GTP + 51 Val-tRNA(Val) + 59 Ile-tRNA(Ile) + 110 Leu-tRNA(Leu) + 13 Trp-tRNA(Trp) + 17 Met-tRNA(Met) + 9 Cys-tRNA(Cys) + 19 His-tRNA(His) + 33 Tyr-tRNA(Tyr) + 60 Ala-tRNA(Ala) + 68 Asn-tRNA(Asn) + 42 Gln-tRNA(Gln) + 46 Gly-tRNA(Gly) + 115 Lys-tRNA(Lys) + 46 Phe-tRNA(Phe) + 40 Pro-tRNA(Pro) + 59 Ser-tRNA(Ser) + 50 Thr-tRNA(Thr) + 73 Asp-tRNA(Asp) + 62 s_0428 + 122 s_0748 -> 4378 H+ + 2189 ADP + 4378 phosphate + 2189 GDP + 51 tRNA(Val), cytoplasmic + 59 tRNA(Ile), cytoplasmic + 110 tRNA(Leu), cytoplasmic + 13 tRNA(Trp), cytoplasmic + 17 tRNA(Met), cytoplasmic + 9 tRNA(Cys), cytoplasmic + 19 tRNA(His), cytoplasmic + 33 tRNA(Tyr), cytoplasmic + 60 tRNA(Ala), cytoplasmic + 68 tRNA(Asn), cytoplasmic + 42 tRNA(Gln), cytoplasmic + 46 tRNA(Gly), cytoplasmic + 115 tRNA(Lys), cytoplasmic + 46 tRNA(Phe), cytoplasmic + 40 tRNA(Pro), cytoplasmic + 59 tRNA(Ser), cytoplasmic + 50 tRNA(Thr), cytoplasmic + 73 tRNA(Asp), cytoplasmic + KLMA 20408 peptide + 62 s_1583 + 122 s_1591  (cytoplasm)

14978. r_KLMA_20413_peptide_translation
   1107 ATP + 2214 H2O + 1107 GTP + 44 Val-tRNA(Val) + 30 Ile-tRNA(Ile) + 48 Leu-tRNA(Leu) + 5 Trp-tRNA(Trp) + 7 Met-tRNA(Met) + 9 Cys-tRNA(Cys) + 9 His-tRNA(His) + 22 Tyr-tRNA(Tyr) + 42 Ala-tRNA(Ala) + 23 Asn-tRNA(Asn) + 16 Gln-tRNA(Gln) + 52 Gly-tRNA(Gly) + 42 Lys-tRNA(Lys) + 24 Phe-tRNA(Phe) + 22 Pro-tRNA(Pro) + 32 Ser-tRNA(Ser) + 31 Thr-tRNA(Thr) + 38 Asp-tRNA(Asp) + 20 s_0428 + 37 s_0748 -> 2214 H+ + 1107 ADP + 2214 phosphate + 1107 GDP + 44 tRNA(Val), cytoplasmic + 30 tRNA(Ile), cytoplasmic + 48 tRNA(Leu), cytoplasmic + 5 tRNA(Trp), cytoplasmic + 7 tRNA(Met), cytoplasmic + 9 tRNA(Cys), cytoplasmic + 9 tRNA(His), cytoplasmic + 22 tRNA(Tyr), cytoplasmic + 42 tRNA(Ala), cytoplasmic + 23 tRNA(Asn), cytoplasmic + 16 tRNA(Gln), cytoplasmic + 52 tRNA(Gly), cytoplasmic + 42 tRNA(Lys), cytoplasmic + 24 tRNA(Phe), cytoplasmic + 22 tRNA(Pro), cytoplasmic + 32 tRNA(Ser), cytoplasmic + 31 tRNA(Thr), cytoplasmic + 38 tRNA(Asp), cytoplasmic + KLMA 20413 peptide + 20 s_1583 + 37 s_1591  (cytoplasm)

14979. r_KLMA_20414_peptide_translation
   731 ATP + 1462 H2O + 731 GTP + 27 Val-tRNA(Val) + 23 Ile-tRNA(Ile) + 33 Leu-tRNA(Leu) + Trp-tRNA(Trp) + 9 Met-tRNA(Met) + 7 Cys-tRNA(Cys) + 9 His-tRNA(His) + 6 Tyr-tRNA(Tyr) + 32 Ala-tRNA(Ala) + 15 Asn-tRNA(Asn) + 16 Gln-tRNA(Gln) + 31 Gly-tRNA(Gly) + 26 Lys-tRNA(Lys) + 11 Phe-tRNA(Phe) + 18 Pro-tRNA(Pro) + 21 Ser-tRNA(Ser) + 21 Thr-tRNA(Thr) + 23 Asp-tRNA(Asp) + 15 s_0428 + 21 s_0748 -> 1462 H+ + 731 ADP + 1462 phosphate + 731 GDP + 27 tRNA(Val), cytoplasmic + 23 tRNA(Ile), cytoplasmic + 33 tRNA(Leu), cytoplasmic + tRNA(Trp), cytoplasmic + 9 tRNA(Met), cytoplasmic + 7 tRNA(Cys), cytoplasmic + 9 tRNA(His), cytoplasmic + 6 tRNA(Tyr), cytoplasmic + 32 tRNA(Ala), cytoplasmic + 15 tRNA(Asn), cytoplasmic + 16 tRNA(Gln), cytoplasmic + 31 tRNA(Gly), cytoplasmic + 26 tRNA(Lys), cytoplasmic + 11 tRNA(Phe), cytoplasmic + 18 tRNA(Pro), cytoplasmic + 21 tRNA(Ser), cytoplasmic + 21 tRNA(Thr), cytoplasmic + 23 tRNA(Asp), cytoplasmic + KLMA 20414 peptide + 15 s_1583 + 21 s_1591  (cytoplasm)

14980. r_KLMA_20423_peptide_translation
   967 ATP + 1934 H2O + 967 GTP + 34 Val-tRNA(Val) + 38 Ile-tRNA(Ile) + 64 Leu-tRNA(Leu) + 8 Trp-tRNA(Trp) + 12 Met-tRNA(Met) + 9 Cys-tRNA(Cys) + 12 His-tRNA(His) + 19 Tyr-tRNA(Tyr) + 33 Ala-tRNA(Ala) + 17 Asn-tRNA(Asn) + 14 Gln-tRNA(Gln) + 30 Gly-tRNA(Gly) + 15 Lys-tRNA(Lys) + 34 Phe-tRNA(Phe) + 19 Pro-tRNA(Pro) + 58 Ser-tRNA(Ser) + 31 Thr-tRNA(Thr) + 11 Asp-tRNA(Asp) + 12 s_0428 + 13 s_0748 -> 1934 H+ + 967 ADP + 1934 phosphate + 967 GDP + 34 tRNA(Val), cytoplasmic + 38 tRNA(Ile), cytoplasmic + 64 tRNA(Leu), cytoplasmic + 8 tRNA(Trp), cytoplasmic + 12 tRNA(Met), cytoplasmic + 9 tRNA(Cys), cytoplasmic + 12 tRNA(His), cytoplasmic + 19 tRNA(Tyr), cytoplasmic + 33 tRNA(Ala), cytoplasmic + 17 tRNA(Asn), cytoplasmic + 14 tRNA(Gln), cytoplasmic + 30 tRNA(Gly), cytoplasmic + 15 tRNA(Lys), cytoplasmic + 34 tRNA(Phe), cytoplasmic + 19 tRNA(Pro), cytoplasmic + 58 tRNA(Ser), cytoplasmic + 31 tRNA(Thr), cytoplasmic + 11 tRNA(Asp), cytoplasmic + KLMA 20423 peptide + 12 s_1583 + 13 s_1591  (cytoplasm)

14981. r_KLMA_20424_peptide_translation
   963 ATP + 1926 H2O + 963 GTP + 36 Val-tRNA(Val) + 33 Ile-tRNA(Ile) + 64 Leu-tRNA(Leu) + 5 Trp-tRNA(Trp) + 13 Met-tRNA(Met) + Cys-tRNA(Cys) + His-tRNA(His) + 20 Tyr-tRNA(Tyr) + 35 Ala-tRNA(Ala) + 14 Asn-tRNA(Asn) + 23 Gln-tRNA(Gln) + 41 Gly-tRNA(Gly) + 24 Lys-tRNA(Lys) + 31 Phe-tRNA(Phe) + 21 Pro-tRNA(Pro) + 34 Ser-tRNA(Ser) + 36 Thr-tRNA(Thr) + 12 Asp-tRNA(Asp) + 16 s_0428 + 21 s_0748 -> 1926 H+ + 963 ADP + 1926 phosphate + 963 GDP + 36 tRNA(Val), cytoplasmic + 33 tRNA(Ile), cytoplasmic + 64 tRNA(Leu), cytoplasmic + 5 tRNA(Trp), cytoplasmic + 13 tRNA(Met), cytoplasmic + tRNA(Cys), cytoplasmic + tRNA(His), cytoplasmic + 20 tRNA(Tyr), cytoplasmic + 35 tRNA(Ala), cytoplasmic + 14 tRNA(Asn), cytoplasmic + 23 tRNA(Gln), cytoplasmic + 41 tRNA(Gly), cytoplasmic + 24 tRNA(Lys), cytoplasmic + 31 tRNA(Phe), cytoplasmic + 21 tRNA(Pro), cytoplasmic + 34 tRNA(Ser), cytoplasmic + 36 tRNA(Thr), cytoplasmic + 12 tRNA(Asp), cytoplasmic + KLMA 20424 peptide + 16 s_1583 + 21 s_1591  (cytoplasm)

14982. r_KLMA_20431_peptide_translation
   905 ATP + 1810 H2O + 905 GTP + 16 Val-tRNA(Val) + 31 Ile-tRNA(Ile) + 51 Leu-tRNA(Leu) + 5 Trp-tRNA(Trp) + 7 Met-tRNA(Met) + 5 Cys-tRNA(Cys) + 9 His-tRNA(His) + 23 Tyr-tRNA(Tyr) + 21 Ala-tRNA(Ala) + 23 Asn-tRNA(Asn) + 14 Gln-tRNA(Gln) + 33 Gly-tRNA(Gly) + 29 Lys-tRNA(Lys) + 17 Phe-tRNA(Phe) + 21 Pro-tRNA(Pro) + 35 Ser-tRNA(Ser) + 34 Thr-tRNA(Thr) + 25 Asp-tRNA(Asp) + 22 s_0428 + 31 s_0748 -> 1810 H+ + 905 ADP + 1810 phosphate + 905 GDP + 16 tRNA(Val), cytoplasmic + 31 tRNA(Ile), cytoplasmic + 51 tRNA(Leu), cytoplasmic + 5 tRNA(Trp), cytoplasmic + 7 tRNA(Met), cytoplasmic + 5 tRNA(Cys), cytoplasmic + 9 tRNA(His), cytoplasmic + 23 tRNA(Tyr), cytoplasmic + 21 tRNA(Ala), cytoplasmic + 23 tRNA(Asn), cytoplasmic + 14 tRNA(Gln), cytoplasmic + 33 tRNA(Gly), cytoplasmic + 29 tRNA(Lys), cytoplasmic + 17 tRNA(Phe), cytoplasmic + 21 tRNA(Pro), cytoplasmic + 35 tRNA(Ser), cytoplasmic + 34 tRNA(Thr), cytoplasmic + 25 tRNA(Asp), cytoplasmic + KLMA 20431 peptide + 22 s_1583 + 31 s_1591  (cytoplasm)

14983. r_KLMA_20433_peptide_translation
   745 ATP + 1490 H2O + 745 GTP + 30 Val-tRNA(Val) + 23 Ile-tRNA(Ile) + 36 Leu-tRNA(Leu) + 5 Trp-tRNA(Trp) + 13 Met-tRNA(Met) + 5 Cys-tRNA(Cys) + 2 His-tRNA(His) + 11 Tyr-tRNA(Tyr) + 31 Ala-tRNA(Ala) + 13 Asn-tRNA(Asn) + 24 Gln-tRNA(Gln) + 22 Gly-tRNA(Gly) + 27 Lys-tRNA(Lys) + 14 Phe-tRNA(Phe) + 20 Pro-tRNA(Pro) + 28 Ser-tRNA(Ser) + 20 Thr-tRNA(Thr) + 12 Asp-tRNA(Asp) + 18 s_0428 + 18 s_0748 -> 1490 H+ + 745 ADP + 1490 phosphate + 745 GDP + 30 tRNA(Val), cytoplasmic + 23 tRNA(Ile), cytoplasmic + 36 tRNA(Leu), cytoplasmic + 5 tRNA(Trp), cytoplasmic + 13 tRNA(Met), cytoplasmic + 5 tRNA(Cys), cytoplasmic + 2 tRNA(His), cytoplasmic + 11 tRNA(Tyr), cytoplasmic + 31 tRNA(Ala), cytoplasmic + 13 tRNA(Asn), cytoplasmic + 24 tRNA(Gln), cytoplasmic + 22 tRNA(Gly), cytoplasmic + 27 tRNA(Lys), cytoplasmic + 14 tRNA(Phe), cytoplasmic + 20 tRNA(Pro), cytoplasmic + 28 tRNA(Ser), cytoplasmic + 20 tRNA(Thr), cytoplasmic + 12 tRNA(Asp), cytoplasmic + KLMA 20433 peptide + 18 s_1583 + 18 s_1591  (cytoplasm)

14984. r_KLMA_20447_peptide_translation
   1025 ATP + 2050 H2O + 1025 GTP + 27 Val-tRNA(Val) + 49 Ile-tRNA(Ile) + 48 Leu-tRNA(Leu) + 5 Trp-tRNA(Trp) + 10 Met-tRNA(Met) + 5 Cys-tRNA(Cys) + 12 His-tRNA(His) + 26 Tyr-tRNA(Tyr) + 19 Ala-tRNA(Ala) + 29 Asn-tRNA(Asn) + 18 Gln-tRNA(Gln) + 10 Gly-tRNA(Gly) + 35 Lys-tRNA(Lys) + 29 Phe-tRNA(Phe) + 23 Pro-tRNA(Pro) + 37 Ser-tRNA(Ser) + 24 Thr-tRNA(Thr) + 41 Asp-tRNA(Asp) + 18 s_0428 + 47 s_0748 -> 2050 H+ + 1025 ADP + 2050 phosphate + 1025 GDP + 27 tRNA(Val), cytoplasmic + 49 tRNA(Ile), cytoplasmic + 48 tRNA(Leu), cytoplasmic + 5 tRNA(Trp), cytoplasmic + 10 tRNA(Met), cytoplasmic + 5 tRNA(Cys), cytoplasmic + 12 tRNA(His), cytoplasmic + 26 tRNA(Tyr), cytoplasmic + 19 tRNA(Ala), cytoplasmic + 29 tRNA(Asn), cytoplasmic + 18 tRNA(Gln), cytoplasmic + 10 tRNA(Gly), cytoplasmic + 35 tRNA(Lys), cytoplasmic + 29 tRNA(Phe), cytoplasmic + 23 tRNA(Pro), cytoplasmic + 37 tRNA(Ser), cytoplasmic + 24 tRNA(Thr), cytoplasmic + 41 tRNA(Asp), cytoplasmic + KLMA 20447 peptide + 18 s_1583 + 47 s_1591  (cytoplasm)

14985. r_KLMA_20454_peptide_translation
   799 ATP + 1598 H2O + 799 GTP + 30 Val-tRNA(Val) + 26 Ile-tRNA(Ile) + 41 Leu-tRNA(Leu) + 4 Trp-tRNA(Trp) + 6 Met-tRNA(Met) + 7 Cys-tRNA(Cys) + 13 His-tRNA(His) + 9 Tyr-tRNA(Tyr) + 34 Ala-tRNA(Ala) + 16 Asn-tRNA(Asn) + 19 Gln-tRNA(Gln) + 27 Gly-tRNA(Gly) + 25 Lys-tRNA(Lys) + 16 Phe-tRNA(Phe) + 21 Pro-tRNA(Pro) + 41 Ser-tRNA(Ser) + 21 Thr-tRNA(Thr) + 22 Asp-tRNA(Asp) + 5 s_0428 + 16 s_0748 -> 1598 H+ + 799 ADP + 1598 phosphate + 799 GDP + 30 tRNA(Val), cytoplasmic + 26 tRNA(Ile), cytoplasmic + 41 tRNA(Leu), cytoplasmic + 4 tRNA(Trp), cytoplasmic + 6 tRNA(Met), cytoplasmic + 7 tRNA(Cys), cytoplasmic + 13 tRNA(His), cytoplasmic + 9 tRNA(Tyr), cytoplasmic + 34 tRNA(Ala), cytoplasmic + 16 tRNA(Asn), cytoplasmic + 19 tRNA(Gln), cytoplasmic + 27 tRNA(Gly), cytoplasmic + 25 tRNA(Lys), cytoplasmic + 16 tRNA(Phe), cytoplasmic + 21 tRNA(Pro), cytoplasmic + 41 tRNA(Ser), cytoplasmic + 21 tRNA(Thr), cytoplasmic + 22 tRNA(Asp), cytoplasmic + KLMA 20454 peptide + 5 s_1583 + 16 s_1591  (cytoplasm)

14986. r_KLMA_20459_peptide_translation
   1283 ATP + 2566 H2O + 1283 GTP + 45 Val-tRNA(Val) + 37 Ile-tRNA(Ile) + 49 Leu-tRNA(Leu) + Trp-tRNA(Trp) + 9 Met-tRNA(Met) + 5 Cys-tRNA(Cys) + 5 His-tRNA(His) + 13 Tyr-tRNA(Tyr) + 60 Ala-tRNA(Ala) + 30 Asn-tRNA(Asn) + 24 Gln-tRNA(Gln) + 47 Gly-tRNA(Gly) + 47 Lys-tRNA(Lys) + 24 Phe-tRNA(Phe) + 28 Pro-tRNA(Pro) + 38 Ser-tRNA(Ser) + 50 Thr-tRNA(Thr) + 44 Asp-tRNA(Asp) + 29 s_0428 + 56 s_0748 -> 2566 H+ + 1283 ADP + 2566 phosphate + 1283 GDP + 45 tRNA(Val), cytoplasmic + 37 tRNA(Ile), cytoplasmic + 49 tRNA(Leu), cytoplasmic + tRNA(Trp), cytoplasmic + 9 tRNA(Met), cytoplasmic + 5 tRNA(Cys), cytoplasmic + 5 tRNA(His), cytoplasmic + 13 tRNA(Tyr), cytoplasmic + 60 tRNA(Ala), cytoplasmic + 30 tRNA(Asn), cytoplasmic + 24 tRNA(Gln), cytoplasmic + 47 tRNA(Gly), cytoplasmic + 47 tRNA(Lys), cytoplasmic + 24 tRNA(Phe), cytoplasmic + 28 tRNA(Pro), cytoplasmic + 38 tRNA(Ser), cytoplasmic + 50 tRNA(Thr), cytoplasmic + 44 tRNA(Asp), cytoplasmic + KLMA 20459 peptide + 29 s_1583 + 56 s_1591  (cytoplasm)

14987. r_KLMA_20462_peptide_translation
   1239 ATP + 2478 H2O + 1239 GTP + 52 Val-tRNA(Val) + 51 Ile-tRNA(Ile) + 58 Leu-tRNA(Leu) + 7 Trp-tRNA(Trp) + 19 Met-tRNA(Met) + 18 Cys-tRNA(Cys) + 5 His-tRNA(His) + 20 Tyr-tRNA(Tyr) + 48 Ala-tRNA(Ala) + 15 Asn-tRNA(Asn) + 23 Gln-tRNA(Gln) + 51 Gly-tRNA(Gly) + 21 Lys-tRNA(Lys) + 34 Phe-tRNA(Phe) + 32 Pro-tRNA(Pro) + 51 Ser-tRNA(Ser) + 41 Thr-tRNA(Thr) + 23 Asp-tRNA(Asp) + 18 s_0428 + 32 s_0748 -> 2478 H+ + 1239 ADP + 2478 phosphate + 1239 GDP + 52 tRNA(Val), cytoplasmic + 51 tRNA(Ile), cytoplasmic + 58 tRNA(Leu), cytoplasmic + 7 tRNA(Trp), cytoplasmic + 19 tRNA(Met), cytoplasmic + 18 tRNA(Cys), cytoplasmic + 5 tRNA(His), cytoplasmic + 20 tRNA(Tyr), cytoplasmic + 48 tRNA(Ala), cytoplasmic + 15 tRNA(Asn), cytoplasmic + 23 tRNA(Gln), cytoplasmic + 51 tRNA(Gly), cytoplasmic + 21 tRNA(Lys), cytoplasmic + 34 tRNA(Phe), cytoplasmic + 32 tRNA(Pro), cytoplasmic + 51 tRNA(Ser), cytoplasmic + 41 tRNA(Thr), cytoplasmic + 23 tRNA(Asp), cytoplasmic + KLMA 20462 peptide + 18 s_1583 + 32 s_1591  (cytoplasm)

14988. r_KLMA_20466_peptide_translation
   1273 ATP + 2546 H2O + 1273 GTP + 38 Val-tRNA(Val) + 30 Ile-tRNA(Ile) + 48 Leu-tRNA(Leu) + 7 Trp-tRNA(Trp) + 16 Met-tRNA(Met) + 12 Cys-tRNA(Cys) + 25 His-tRNA(His) + 20 Tyr-tRNA(Tyr) + 64 Ala-tRNA(Ala) + 21 Asn-tRNA(Asn) + 23 Gln-tRNA(Gln) + 59 Gly-tRNA(Gly) + 30 Lys-tRNA(Lys) + 22 Phe-tRNA(Phe) + 25 Pro-tRNA(Pro) + 32 Ser-tRNA(Ser) + 46 Thr-tRNA(Thr) + 38 Asp-tRNA(Asp) + 38 s_0428 + 42 s_0748 -> 2546 H+ + 1273 ADP + 2546 phosphate + 1273 GDP + 38 tRNA(Val), cytoplasmic + 30 tRNA(Ile), cytoplasmic + 48 tRNA(Leu), cytoplasmic + 7 tRNA(Trp), cytoplasmic + 16 tRNA(Met), cytoplasmic + 12 tRNA(Cys), cytoplasmic + 25 tRNA(His), cytoplasmic + 20 tRNA(Tyr), cytoplasmic + 64 tRNA(Ala), cytoplasmic + 21 tRNA(Asn), cytoplasmic + 23 tRNA(Gln), cytoplasmic + 59 tRNA(Gly), cytoplasmic + 30 tRNA(Lys), cytoplasmic + 22 tRNA(Phe), cytoplasmic + 25 tRNA(Pro), cytoplasmic + 32 tRNA(Ser), cytoplasmic + 46 tRNA(Thr), cytoplasmic + 38 tRNA(Asp), cytoplasmic + KLMA 20466 peptide + 38 s_1583 + 42 s_1591  (cytoplasm)

14989. r_KLMA_20468_peptide_translation
   593 ATP + 1186 H2O + 593 GTP + 20 Val-tRNA(Val) + 17 Ile-tRNA(Ile) + 23 Leu-tRNA(Leu) + 3 Trp-tRNA(Trp) + 5 Met-tRNA(Met) + 2 Cys-tRNA(Cys) + 7 His-tRNA(His) + 10 Tyr-tRNA(Tyr) + 18 Ala-tRNA(Ala) + 15 Asn-tRNA(Asn) + 8 Gln-tRNA(Gln) + 21 Gly-tRNA(Gly) + 32 Lys-tRNA(Lys) + 20 Phe-tRNA(Phe) + 18 Pro-tRNA(Pro) + 24 Ser-tRNA(Ser) + 21 Thr-tRNA(Thr) + 15 Asp-tRNA(Asp) + 3 s_0428 + 14 s_0748 -> 1186 H+ + 593 ADP + 1186 phosphate + 593 GDP + 20 tRNA(Val), cytoplasmic + 17 tRNA(Ile), cytoplasmic + 23 tRNA(Leu), cytoplasmic + 3 tRNA(Trp), cytoplasmic + 5 tRNA(Met), cytoplasmic + 2 tRNA(Cys), cytoplasmic + 7 tRNA(His), cytoplasmic + 10 tRNA(Tyr), cytoplasmic + 18 tRNA(Ala), cytoplasmic + 15 tRNA(Asn), cytoplasmic + 8 tRNA(Gln), cytoplasmic + 21 tRNA(Gly), cytoplasmic + 32 tRNA(Lys), cytoplasmic + 20 tRNA(Phe), cytoplasmic + 18 tRNA(Pro), cytoplasmic + 24 tRNA(Ser), cytoplasmic + 21 tRNA(Thr), cytoplasmic + 15 tRNA(Asp), cytoplasmic + KLMA 20468 peptide + 3 s_1583 + 14 s_1591  (cytoplasm)